NP_bin_63_pep (JianfengLiu1/Biohydrogen_GEMs_iMeta): Cofactor and Prosthetic Group Metabolism
Organism: an organism or community that the file does not name
4 reactions.
The model file names no subsystems; reactions are grouped by the subsystem or pathway that their identifiers have in BiGG, VMH, KEGG or MetaCyc, so a group may be only a fragment of its pathway.

reaction | equation | compartment | EC | gene rule | PMID
GTP cyclohydrolase II | GTP + 3 H2O -> 2 5 Diamino 6 hydroxy 4 5 phosphoribosylamino pyrimidine + Formate + 2 H+ + Diphosphate | cytosol | - | - | -
Hydroxyethylthiazole kinase | 4-Methyl-5-(2-hydroxyethyl)-thiazole + ATP -> 4-Methyl-5-(2-phosphoethyl)-thiazole + ADP + H+ | cytosol | - | - | -
Thiazole phosphate synthesis | ATP + L-Cysteine + 1-deoxy-D-xylulose 5-phosphate + L-Tyrosine -> 4-Hydroxy-benzyl alcohol + 4-Methyl-5-(2-phosphoethyl)-thiazole + L-Alanine + AMP + CO2 + H2O + Diphosphate + H+ | cytosol | - | - | -
O-succinylbenzoate-CoA ligase | ATP + CoA + H+ + O-Succinylbenzoate -> AMP + Diphosphate + O-Succinylbenzoyl-CoA | cytosol | - | - | -